2-Oxocarboxylic acid metabolism - Pseudomonas aeruginosa MTB-1
KEGG pathway paem01210
Organism: Pseudomonas aeruginosa MTB-1 (Prokaryotes > Bacteria > other Gammaproteobacteria > Pseudomonas)
Derived from the reference map by orthology, which does not show that the pathway is active here.
Class: Pathway map

2-Oxocarboxylic acids, also called 2-oxo acids and alpha-keto acids, are the most elementary set of metabolites that includes pyruvate (2-oxopropanoate), 2-oxobutanoate, oxaloacetate (2-oxosuccinate) and 2-oxoglutarate. This diagram illustrates the architecture of chain extension and modification reaction modules for 2-oxocarboxylic acids. The chain extension module RM001 is a tricarboxylic pathway where acetyl-CoA derived carbon is used to extend the chain length by one. The chain modification modules RM002 (including RM032) and RM033, together with a reductive amination step (RC00006 or RC00036), generate basic and branched-chain amino acids, respectively. The modification module RM030 is used in the biosynthesis of glucosinolates, a class of plant secondary metabolites, for conversion to oxime followed by addition of thio-glucose moiety. Furthermore, the chain extension from 2-oxoadipate to 2-oxosuberate is followed by coenzyme B biosynthesis in methonogenic archaea.

## Valine/isoleucine biosynthesis, pyruvate => valine / 2-oxobutanoate => isoleucine (module M00019, complete in this genome)
(1) Pyruvate => (S)-2-Acetolactate. (S)-2-Acetolactate + CO2 <=> 2 Pyruvate (R00226, EC 2.2.1.6). Catalysed by acetolactate synthase I/II/III large subunit: U769_03925, U769_15100, U769_18675, U769_25800; acetolactate synthase I/III small subunit: U769_25795.
(2) (S)-2-Acetolactate <=> 3-Hydroxy-3-methyl-2-oxobutanoic acid (R05071, EC 1.1.1.86). Catalysed by ketol-acid reductoisomerase: U769_25790.
(3) 3-Hydroxy-3-methyl-2-oxobutanoic acid => (R)-2,3-Dihydroxy-3-methylbutanoate. (R)-2,3-Dihydroxy-3-methylbutanoate + NADP+ <=> 3-Hydroxy-3-methyl-2-oxobutanoic acid + NADPH + H+ (R04440, EC 1.1.1.86). Catalysed by ketol-acid reductoisomerase: U769_25790.
- Alternative to steps 2-3: (S)-2-Acetolactate => (R)-2,3-Dihydroxy-3-methylbutanoate. (R)-2,3-Dihydroxy-3-methylbutanoate + NADP+ <=> (S)-2-Acetolactate + NADPH + H+ (R04439, EC 1.1.1.86). Catalysed by ketol-acid reductoisomerase: U769_25790.
(4) (R)-2,3-Dihydroxy-3-methylbutanoate => 3-Methyl-2-oxobutanoic acid. (R)-2,3-Dihydroxy-3-methylbutanoate <=> 3-Methyl-2-oxobutanoic acid + H2O (R04441, EC 4.2.1.9). Catalysed by dihydroxy-acid dehydratase: U769_01815.
(5) 3-Methyl-2-oxobutanoic acid <=> L-Valine. L-Valine + 2-Oxoglutarate <=> 3-Methyl-2-oxobutanoic acid + L-Glutamate (R01214, EC 2.6.1.42). Catalysed by branched-chain amino acid aminotransferase: U769_27440.
(6) New starting compound: 2-Oxobutanoate => (S)-2-Aceto-2-hydroxybutanoate. Pyruvate + 2-Oxobutanoate <=> (S)-2-Aceto-2-hydroxybutanoate + CO2 (R08648, EC 2.2.1.6). Catalysed by acetolactate synthase I/II/III large subunit: U769_03925, U769_15100, U769_18675, U769_25800; acetolactate synthase I/III small subunit: U769_25795.
(7) (S)-2-Aceto-2-hydroxybutanoate <=> (R)-3-Hydroxy-3-methyl-2-oxopentanoate (R05069, EC 1.1.1.86). Catalysed by ketol-acid reductoisomerase: U769_25790.
(8) (R)-3-Hydroxy-3-methyl-2-oxopentanoate => (R)-2,3-Dihydroxy-3-methylpentanoate. (R)-2,3-Dihydroxy-3-methylpentanoate + NADP+ <=> (R)-3-Hydroxy-3-methyl-2-oxopentanoate + NADPH + H+ (R05068, EC 1.1.1.86). Catalysed by ketol-acid reductoisomerase: U769_25790.
(9) (R)-2,3-Dihydroxy-3-methylpentanoate => (S)-3-Methyl-2-oxopentanoic acid. (R)-2,3-Dihydroxy-3-methylpentanoate <=> (S)-3-Methyl-2-oxopentanoic acid + H2O (R05070, EC 4.2.1.9). Catalysed by dihydroxy-acid dehydratase: U769_01815.
(10) (S)-3-Methyl-2-oxopentanoic acid <=> L-Isoleucine. L-Isoleucine + 2-Oxoglutarate <=> (S)-3-Methyl-2-oxopentanoic acid + L-Glutamate (R02199, EC 2.6.1.42). Catalysed by branched-chain amino acid aminotransferase: U769_27440.

## Citrate cycle, first carbon oxidation, oxaloacetate => 2-oxoglutarate (module M00010, complete in this genome)
(1) Oxaloacetate + Acetyl-CoA => Citrate. Citrate + CoA <=> Acetyl-CoA + H2O + Oxaloacetate (R00351, EC 2.3.3.1, 2.3.3.5). Catalysed by citrate synthase: gltA (U769_17840); 2-methylcitrate synthase: U769_22180.
(2) Citrate => Isocitrate. Citrate <=> cis-Aconitate + H2O (R01325, EC 4.2.1.3). Catalysed by aconitate hydratase: U769_17945; aconitate hydratase 2 / 2-methylisocitrate dehydratase: U769_16780. Then: Isocitrate <=> cis-Aconitate + H2O (R01900, EC 4.2.1.3). Catalysed by aconitate hydratase: U769_17945; aconitate hydratase 2 / 2-methylisocitrate dehydratase: U769_16780. Alternatively: Citrate <=> Isocitrate (R01324, EC 4.2.1.3). Catalysed by aconitate hydratase: U769_17945; aconitate hydratase 2 / 2-methylisocitrate dehydratase: U769_16780.
(3) Isocitrate => 2-Oxoglutarate. Isocitrate + NADP+ <=> Oxalosuccinate + NADPH + H+ (R01899, EC 1.1.1.42). Catalysed by isocitrate dehydrogenase: U769_12050, U769_12055. Then: Oxalosuccinate <=> 2-Oxoglutarate + CO2 (R00268, EC 1.1.1.42). Catalysed by isocitrate dehydrogenase: U769_12050, U769_12055. Alternatively: Isocitrate + NADP+ <=> 2-Oxoglutarate + CO2 + NADPH + H+ (R00267, EC 1.1.1.42). Catalysed by isocitrate dehydrogenase: U769_12050, U769_12055.

## Ornithine biosynthesis, glutamate => ornithine (module M00028, complete in this genome)
(1) L-Glutamate => N-Acetyl-L-glutamate. Acetyl-CoA + L-Glutamate <=> CoA + N-Acetyl-L-glutamate (R00259, EC 2.3.1.1). Catalysed by glutamate N-acetyltransferase / amino-acid N-acetyltransferase: argJ (U769_23695); amino-acid N-acetyltransferase: U769_28665; N-acetylglutamate synthase: U769_24370.
(2) N-Acetyl-L-glutamate => N-Acetyl-L-glutamate 5-phosphate. ATP + N-Acetyl-L-glutamate <=> ADP + N-Acetyl-L-glutamate 5-phosphate (R02649, EC 2.7.2.8). Catalysed by acetylglutamate kinase: U769_29270.
(3) N-Acetyl-L-glutamate 5-phosphate => N-Acetyl-L-glutamate 5-semialdehyde. N-Acetyl-L-glutamate 5-semialdehyde + Orthophosphate + NADP+ <=> N-Acetyl-L-glutamate 5-phosphate + NADPH + H+ (R03443, EC 1.2.1.38). Catalysed by N-acetyl-gamma-glutamyl-phosphate reductase: argC (U769_03370).
(4) N-Acetyl-L-glutamate 5-semialdehyde => N-Acetylornithine. N-Acetylornithine + 2-Oxoglutarate <=> N-Acetyl-L-glutamate 5-semialdehyde + L-Glutamate (R02283, EC 2.6.1.11). Catalysed by acetylornithine/N-succinyldiaminopimelate aminotransferase: argD (U769_02710).
(5) N-Acetylornithine => L-Ornithine. N-Acetylornithine + H2O <=> Acetate + L-Ornithine (R00669, EC 3.5.1.16). Catalysed by acetylornithine deacetylase: U769_28675, U769_29630. Alternatively: N-Acetylornithine + L-Glutamate <=> L-Ornithine + N-Acetyl-L-glutamate (R02282, EC 2.3.1.35). Catalysed by glutamate N-acetyltransferase / amino-acid N-acetyltransferase: argJ.

## Leucine biosynthesis, 2-oxoisovalerate => 2-oxoisocaproate (module M00432, complete in this genome)
(1) 3-Methyl-2-oxobutanoic acid + Acetyl-CoA => alpha-Isopropylmalate. alpha-Isopropylmalate + CoA <=> Acetyl-CoA + 3-Methyl-2-oxobutanoic acid + H2O (R01213, EC 2.3.3.13). Catalysed by 2-isopropylmalate synthase: U769_05910.
(2) alpha-Isopropylmalate => (2R,3S)-3-Isopropylmalate. alpha-Isopropylmalate <=> 2-Isopropylmaleate + H2O (R03968, EC 4.2.1.33). Catalysed by 3-isopropylmalate/(R)-2-methylmalate dehydratase large subunit: U769_09295; 3-isopropylmalate/(R)-2-methylmalate dehydratase small subunit: U769_09300. Then: (2R,3S)-3-Isopropylmalate <=> 2-Isopropylmaleate + H2O (R04001, EC 4.2.1.33). Catalysed by 3-isopropylmalate/(R)-2-methylmalate dehydratase large subunit: U769_09295; 3-isopropylmalate/(R)-2-methylmalate dehydratase small subunit: U769_09300.
(3) (2R,3S)-3-Isopropylmalate => 4-Methyl-2-oxopentanoate. (2R,3S)-3-Isopropylmalate + NAD+ <=> (2S)-2-Isopropyl-3-oxosuccinate + NADH + H+ (R04426, EC 1.1.1.85). Catalysed by 3-isopropylmalate dehydrogenase: U769_09310. Then: 4-Methyl-2-oxopentanoate + CO2 <=> (2S)-2-Isopropyl-3-oxosuccinate (R01652). Non-enzymatic.

## Ectoine biosynthesis, aspartate => ectoine (module M00033, partly present)
(1) L-Aspartate => 4-Phospho-L-aspartate. ATP + L-Aspartate <=> ADP + 4-Phospho-L-aspartate (R00480, EC 2.7.2.4). Catalysed by aspartate kinase: U769_21290.
(2) 4-Phospho-L-aspartate => L-Aspartate 4-semialdehyde. L-Aspartate 4-semialdehyde + Orthophosphate + NADP+ <=> 4-Phospho-L-aspartate + NADPH + H+ (R02291, EC 1.2.1.11). Catalysed by aspartate-semialdehyde dehydrogenase: U769_09315.
(3) L-Aspartate 4-semialdehyde => L-2,4-Diaminobutanoate. L-Glutamate + L-Aspartate 4-semialdehyde <=> 2-Oxoglutarate + L-2,4-Diaminobutanoate (R06977, EC 2.6.1.76). Catalysed by diaminobutyrate-2-oxoglutarate transaminase: U769_13170, U769_14175.
(4) L-2,4-Diaminobutanoate => N(gamma)-Acetyldiaminobutyrate. Reaction R06978. No gene is listed for this step.
(5) N(gamma)-Acetyldiaminobutyrate => Ectoine. Reaction R06979. No gene is listed for this step.

## Isoleucine biosynthesis, pyruvate => 2-oxobutanoate (module M00535, partly present)
(1) Pyruvate => (R)-2-Methylmalate. Reaction R07399. No gene is listed for this step.
(2) (R)-2-Methylmalate => 2-Methylmaleate. (R)-2-Methylmalate <=> 2-Methylmaleate + H2O (R03896, EC 4.2.1.35). Catalysed by 3-isopropylmalate/(R)-2-methylmalate dehydratase large subunit: U769_09295; 3-isopropylmalate/(R)-2-methylmalate dehydratase small subunit: U769_09300.
(3) 2-Methylmaleate => D-erythro-3-Methylmalate. 2-Methylmaleate + H2O <=> D-erythro-3-Methylmalate (R03898, EC 4.2.1.35). Catalysed by 3-isopropylmalate/(R)-2-methylmalate dehydratase large subunit: U769_09295; 3-isopropylmalate/(R)-2-methylmalate dehydratase small subunit: U769_09300.
(4) D-erythro-3-Methylmalate => 2-Oxobutanoate. 2-Oxobutanoate + CO2 + NADH + H+ <=> D-erythro-3-Methylmalate + NAD+ (R00994, EC 1.1.1.85). Catalysed by 3-isopropylmalate dehydrogenase: U769_09310.

## Further reactions
- 2-Oxoglutarate <=> L-Glutamate. L-Alanine + 2-Oxoglutarate <=> Pyruvate + L-Glutamate (R00258, EC 2.6.1.2). Catalysed by alanine-synthesizing transaminase: U769_10815.
- Links 2-Oxoglutarate + L-Phenylalanine and L-Glutamate + Phenylpyruvate. L-Phenylalanine + 2-Oxoglutarate <=> Phenylpyruvate + L-Glutamate (R00694, EC 2.6.1.1). Catalysed by aspartate aminotransferase: U769_21460.
- Links 2-Oxoglutarate + L-Tyrosine and L-Glutamate + 3-(4-Hydroxyphenyl)pyruvate. L-Tyrosine + 2-Oxoglutarate <=> 3-(4-Hydroxyphenyl)pyruvate + L-Glutamate (R00734, EC 2.6.1.1). Catalysed by aspartate aminotransferase: U769_21460.
- 2-Oxoglutarate => Succinyl-CoA. 2-Oxoglutarate + CoA + NAD+ <=> Succinyl-CoA + CO2 + NADH + H+ (R08549, EC 1.2.1.105). Catalysed by 2-oxoglutarate dehydrogenase E1 component: U769_17815; dihydrolipoyl dehydrogenase: U769_13955, U769_17805, U769_26505; 2-oxoglutarate dehydrogenase E2 component (dihydrolipoamide succinyltransferase): U769_17810.
- 2-Oxoadipate => Glutaryl-CoA. 2-Oxoadipate + CoA + NAD+ <=> Glutaryl-CoA + CO2 + NADH + H+ (R01933, EC 1.2.1.-). Catalysed by dihydrolipoyl dehydrogenase: U769_13955, U769_17805, U769_26505; 2-oxoglutarate dehydrogenase E2 component (dihydrolipoamide succinyltransferase): U769_17810.
- 2-Oxoadipate <=> L-2-Aminoadipate. L-2-Aminoadipate + 2-Oxoglutarate <=> 2-Oxoadipate + L-Glutamate (R01939, EC 2.6.1.39). Catalysed by 2-aminoadipate transaminase: U769_17470.
- Pyruvate => Acetyl-CoA. Pyruvate + CoA + NAD+ <=> Acetyl-CoA + CO2 + NADH + H+ (R00209, EC 1.2.1.104). Catalysed by pyruvate dehydrogenase E1 component: aceE (U769_27450); dihydrolipoyl dehydrogenase: U769_13955, U769_17805, U769_26505; pyruvate dehydrogenase E2 component (dihydrolipoyllysine-residue acetyltransferase): U769_04085, U769_27455.
- 3-Methyl-2-oxobutanoic acid => 2-Methylpropanoyl-CoA. 3-Methyl-2-oxobutanoic acid + CoA + NAD+ <=> 2-Methylpropanoyl-CoA + CO2 + NADH + H+ (R01210, EC 1.2.1.25). Catalysed by 2-oxoisovalerate dehydrogenase E1 component subunit alpha: U769_07705, U769_13970; 2-oxoisovalerate dehydrogenase E1 component subunit beta: U769_07710, U769_13965; dihydrolipoyl dehydrogenase: U769_13955, U769_17805, U769_26505; 2-oxoisovalerate dehydrogenase E2 component (dihydrolipoyl transacylase): U769_07715, U769_13960.
- 2-Oxobutanoate <=> (S)-2-Aminobutanoate. (S)-2-Aminobutanoate + 2-Oxoglutarate <=> 2-Oxobutanoate + L-Glutamate (R10991, EC 2.6.1.42). Catalysed by branched-chain amino acid aminotransferase: U769_27440.
- (S)-3-Methyl-2-oxopentanoic acid => (S)-2-Methylbutanoyl-CoA. (S)-3-Methyl-2-oxopentanoic acid + CoA + NAD+ <=> (S)-2-Methylbutanoyl-CoA + CO2 + NADH + H+ (R03171, EC 1.2.1.25). Catalysed by 2-oxoisovalerate dehydrogenase E1 component subunit alpha: U769_07705, U769_13970; 2-oxoisovalerate dehydrogenase E1 component subunit beta: U769_07710, U769_13965; dihydrolipoyl dehydrogenase: U769_13955, U769_17805, U769_26505; 2-oxoisovalerate dehydrogenase E2 component (dihydrolipoyl transacylase): U769_07715, U769_13960.
- Oxaloacetate <=> L-Aspartate. L-Aspartate + 2-Oxoglutarate <=> Oxaloacetate + L-Glutamate (R00355, EC 2.6.1.1). Catalysed by aspartate aminotransferase: U769_21460.
- alpha-Isopropylmalate => (2R,3S)-3-Isopropylmalate. (2R,3S)-3-Isopropylmalate <=> alpha-Isopropylmalate (R10170, EC 4.2.1.33). Catalysed by 3-isopropylmalate/(R)-2-methylmalate dehydratase large subunit: U769_09295; 3-isopropylmalate/(R)-2-methylmalate dehydratase small subunit: U769_09300.
- (2R,3S)-3-Isopropylmalate => 4-Methyl-2-oxopentanoate. (2R,3S)-3-Isopropylmalate + NAD+ <=> 4-Methyl-2-oxopentanoate + CO2 + NADH + H+ (R10052, EC 1.1.1.85). Catalysed by 3-isopropylmalate dehydrogenase: U769_09310.
- 4-Methyl-2-oxopentanoate <=> L-Leucine. L-Leucine + 2-Oxoglutarate <=> 4-Methyl-2-oxopentanoate + L-Glutamate (R01090, EC 2.6.1.42). Catalysed by branched-chain amino acid aminotransferase: U769_27440.
- 4-Methyl-2-oxopentanoate => 3-Methylbutanoyl-CoA. 4-Methyl-2-oxopentanoate + CoA + NAD+ <=> 3-Methylbutanoyl-CoA + CO2 + NADH + H+ (R01651, EC 1.2.1.25). Catalysed by 2-oxoisovalerate dehydrogenase E1 component subunit alpha: U769_07705, U769_13970; 2-oxoisovalerate dehydrogenase E1 component subunit beta: U769_07710, U769_13965; dihydrolipoyl dehydrogenase: U769_13955, U769_17805, U769_26505; 2-oxoisovalerate dehydrogenase E2 component (dihydrolipoyl transacylase): U769_07715, U769_13960.
- L-Alanine <=> Pyruvate. L-Alanine + Glyoxylate <=> Pyruvate + Glycine (R00369, EC 2.6.1.-). Catalysed by 2-aminoadipate transaminase: U769_17470.
- 2-(2'-Methylthio)ethylmalic acid <=> 3-(2'-Methylthio)ethylmalic acid (R08620, EC 4.2.1.170). Catalysed by 3-isopropylmalate/(R)-2-methylmalate dehydratase large subunit: U769_09295.
- Links 2-Oxo-5-methylthiopentanoic acid and Homomethionine. 2-Oxo-5-methylthiopentanoic acid + L-Amino acid <=> Homomethionine + 2-Oxo acid (R08622, EC 2.6.1.-). Catalysed by branched-chain amino acid aminotransferase: U769_27440.
- 2-(3'-Methylthio)propylmalic acid <=> 3-(3'-Methylthio)propylmalic acid (R08624, EC 4.2.1.170). Catalysed by 3-isopropylmalate/(R)-2-methylmalate dehydratase large subunit: U769_09295.
- Links 2-Oxo-6-methylthiohexanoic acid and Dihomomethionine. 2-Oxo-6-methylthiohexanoic acid + L-Amino acid <=> Dihomomethionine + 2-Oxo acid (R08626, EC 2.6.1.-). Catalysed by branched-chain amino acid aminotransferase: U769_27440.
- 2-(4'-Methylthio)butylmalic acid <=> 3-(4'-Methylthio)butylmalic acid (R08628, EC 4.2.1.170). Catalysed by 3-isopropylmalate/(R)-2-methylmalate dehydratase large subunit: U769_09295.
- 2-(5'-Methylthio)pentylmalic acid <=> 3-(5'-Methylthio)pentylmalic acid (R08634, EC 4.2.1.170). Catalysed by 3-isopropylmalate/(R)-2-methylmalate dehydratase large subunit: U769_09295.
- 2-(6'-Methylthio)hexylmalic acid <=> 3-(6'-Methylthio)hexylmalic acid (R08641, EC 4.2.1.170). Catalysed by 3-isopropylmalate/(R)-2-methylmalate dehydratase large subunit: U769_09295.
- 2-(7'-Methylthio)heptylmalic acid <=> 3-(7'-Methylthio)heptylmalic acid (R08645, EC 4.2.1.170). Catalysed by 3-isopropylmalate/(R)-2-methylmalate dehydratase large subunit: U769_09295.

## Modules complete in this genome
- Valine/isoleucine biosynthesis, pyruvate => valine / 2-oxobutanoate => isoleucine (M00019)
- Ornithine biosynthesis, glutamate => ornithine (M00028)
- Citrate cycle, first carbon oxidation, oxaloacetate => 2-oxoglutarate (M00010)
- Citrate cycle, second carbon oxidation, 2-oxoglutarate => oxaloacetate (M00011)
- Leucine biosynthesis, 2-oxoisovalerate => 2-oxoisocaproate (M00432)
- Pyruvate oxidation, pyruvate => acetyl-CoA (M00307)
